Path2Models BMID000000142604: Novobiocin biosynthesis
Organism: Halobacillus halophilus (strain ATCC 35676 / DSM 2266 / JCM 20832 / NBRC 102448/ NCIMB 2269)
2 reactions and 4 genes.
The model assigns no subsystems; reactions are grouped by the KEGG pathway of their KEGG reaction, so a group may be only a fragment of its pathway. Arrows are two-way because the pipeline did not curate directions.

1. L-tyrosine:2-oxoglutarate aminotransferase, EC 2.6.1.1, 2.6.1.5, 2.6.1.57, 2.6.1.9
   2-oxoglutarate + L-tyrosine zwitterion <-> 3-(4-hydroxyphenyl)pyruvate + L-glutamate  (intracellular)
   Genes: HBHAL_3251 or HBHAL_2370 or HBHAL_3276

2. Prephenate:NAD+ oxidoreductase(decarboxylating), EC 1.3.1.12, 1.3.1.43, 1.3.1.52
   prephenate + NAD(+) <-> NADH(2-) + CO(2) + 3-(4-hydroxyphenyl)pyruvate  (intracellular)
   Genes: HBHAL_3275